LPL_AU3 (Devlin-Moyer/macaw): map00430
Organism: Lactiplantibacillus plantarum WCFS1
5 reactions and 6 genes.

1. Phosphate acetyltransferase (PTA2), EC 2.3.1.222, 2.3.1.8
   Phosphate + Propanoyl-CoA -> CoA + Propanoyl phosphate  (cytosol)
   Genes: lp_0807

2. Phosphotransacetylase (PTAr), EC 2.3.1.8
   Phosphate + Acetyl-CoA <-> Acetyl phosphate + CoA  (cytosol)
   Genes: lp_0807

3. Acetate kinase (ACKr), EC 2.7.2.1, 2.7.2.15
   Acetate + ATP C10H12N5O13P3 <-> Acetyl phosphate + ADP C10H12N5O10P2  (cytosol)
   Genes: (lp_0210) or (lp_2242) or (lp_0310)

4. Glutamate Decarboxylase (GLUDC), EC 4.1.1.15
   H+ + L-Glutamate -> 4-Aminobutanoate + CO2  (cytosol)
   Genes: lp_3420

5. Aspartate 1-decarboxylase (ASP1DC), EC 4.1.1.11, 4.1.1.15
   H+ + L-Aspartate -> Beta-Alanine + CO2  (cytosol)
   Genes: lp_0579

Genes: lp_0807, lp_3420, lp_0210, lp_2242, lp_0310, lp_0579